# Microbial metabolism in diverse environments - Gymnogyps californianus (California condor)
KEGG pathway gcl01120
Organism: Gymnogyps californianus (California condor) (Eukaryotes > Animals > Birds > Accipitriformes)
Genes are placed on KEGG's reference pathway by orthology. The organism may not use every step.
Class: Pathway map

## Pentose phosphate pathway (Pentose phosphate cycle) (module M00004, complete in this genome)
(1) beta-D-Glucose 6-phosphate <=> D-Glucono-1,5-lactone 6-phosphate. beta-D-Glucose 6-phosphate + NADP+ <=> D-Glucono-1,5-lactone 6-phosphate + NADPH + H+ (R02736, EC 1.1.1.363, 1.1.1.49). Catalysed by hexose-6-phosphate dehydrogenase: H6PD (127024816).
(2) D-Glucono-1,5-lactone 6-phosphate <=> 6-Phospho-D-gluconate. D-Glucono-1,5-lactone 6-phosphate + H2O <=> 6-Phospho-D-gluconate (R02035, EC 3.1.1.31). Catalysed by 6-phosphogluconolactonase: PGLS (127028734).
(3) 6-Phospho-D-gluconate <=> D-Ribulose 5-phosphate. 6-Phospho-D-gluconate + NADP+ <=> D-Ribulose 5-phosphate + CO2 + NADPH + H+ (R01528, EC 1.1.1.44). Catalysed by 6-phosphogluconate dehydrogenase: PGD (127024721). Alternatively: 6-Phospho-D-gluconate + NAD+ <=> D-Ribulose 5-phosphate + CO2 + NADH + H+ (R10221, EC 1.1.1.343). Catalysed by 6-phosphogluconate dehydrogenase: PGD.
(4) D-Ribulose 5-phosphate <=> D-Xylulose 5-phosphate (R01529, EC 5.1.3.1). Catalysed by ribulose-phosphate 3-epimerase: RPE (127018737).
(5) From the product of step 3: D-Ribulose 5-phosphate <=> D-Ribose 5-phosphate. D-Ribose 5-phosphate <=> D-Ribulose 5-phosphate (R01056, EC 5.3.1.6). Catalysed by ribose 5-phosphate isomerase A: RPIA (127015765).
(6) D-Ribose 5-phosphate + D-Xylulose 5-phosphate <=> Sedoheptulose 7-phosphate + D-Glyceraldehyde 3-phosphate. Sedoheptulose 7-phosphate + D-Glyceraldehyde 3-phosphate <=> D-Ribose 5-phosphate + D-Xylulose 5-phosphate (R01641, EC 2.2.1.1). Catalysed by transketolase: TKT (127021731).
(7) Sedoheptulose 7-phosphate + D-Glyceraldehyde 3-phosphate <=> D-Erythrose 4-phosphate + D-Fructose 6-phosphate (R08575, EC 2.2.1.2). Catalysed by transaldolase: TALDO1 (127017081).
(8) D-Erythrose 4-phosphate + D-Xylulose 5-phosphate <=> D-Fructose 6-phosphate + D-Glyceraldehyde 3-phosphate. D-Fructose 6-phosphate + D-Glyceraldehyde 3-phosphate <=> D-Erythrose 4-phosphate + D-Xylulose 5-phosphate (R01067, EC 2.2.1.1). Catalysed by transketolase: TKT.
(9) D-Fructose 6-phosphate <=> alpha-D-Glucose 6-phosphate. alpha-D-Glucose 6-phosphate <=> D-Fructose 6-phosphate (R13199, EC 5.3.1.9). Catalysed by glucose-6-phosphate isomerase: GPI (127021155).
(10) alpha-D-Glucose 6-phosphate <=> beta-D-Glucose 6-phosphate (R02739, EC 5.3.1.9). Catalysed by glucose-6-phosphate isomerase: GPI.

## Reductive pentose phosphate cycle (Calvin cycle) (module M00165, partly present)
(1) CO2 + D-Ribulose 1,5-bisphosphate <=> 3-Phospho-D-glycerate. Reaction R00024. No gene is listed for this step.
(2) 3-Phospho-D-glycerate <=> 3-Phospho-D-glyceroyl phosphate. ATP + 3-Phospho-D-glycerate <=> ADP + 3-Phospho-D-glyceroyl phosphate (R01512, EC 2.7.2.3). Catalysed by phosphoglycerate kinase: PGK1 (127019548).
(3) 3-Phospho-D-glyceroyl phosphate <=> D-Glyceraldehyde 3-phosphate. D-Glyceraldehyde 3-phosphate + Orthophosphate + NAD+ <=> 3-Phospho-D-glyceroyl phosphate + NADH + H+ (R01061, EC 1.2.1.12). Catalysed by glyceraldehyde 3-phosphate dehydrogenase (phosphorylating): GAPDH (127014642).
(4) D-Glyceraldehyde 3-phosphate <=> Glycerone phosphate (R01015, EC 5.3.1.1). Catalysed by triosephosphate isomerase (TIM): TPI1 (127019310).
(5) D-Glyceraldehyde 3-phosphate + Glycerone phosphate <=> D-Fructose 1,6-bisphosphate. D-Fructose 1,6-bisphosphate <=> Glycerone phosphate + D-Glyceraldehyde 3-phosphate (R01068, EC 4.1.2.13). Catalysed by fructose-bisphosphate aldolase, class I: ALDOB (127027335).
(6) D-Fructose 1,6-bisphosphate <=> D-Fructose 6-phosphate. D-Fructose 1,6-bisphosphate + H2O <=> D-Fructose 6-phosphate + Orthophosphate (R00762, EC 3.1.3.11). Catalysed by fructose-1,6-bisphosphatase I: 127027388, 127027535.
(7) D-Fructose 6-phosphate + D-Glyceraldehyde 3-phosphate <=> D-Erythrose 4-phosphate + D-Xylulose 5-phosphate. Reaction R01067 (TKT), as in step 8 of module M00004.
(8) D-Erythrose 4-phosphate + Glycerone phosphate <=> Sedoheptulose 1,7-bisphosphate. Sedoheptulose 1,7-bisphosphate <=> Glycerone phosphate + D-Erythrose 4-phosphate (R01829, EC 4.1.2.13). Catalysed by fructose-bisphosphate aldolase, class I: ALDOB.
(9) From the product of step 7: D-Erythrose 4-phosphate + D-Fructose 6-phosphate <=> Sedoheptulose 7-phosphate + D-Glyceraldehyde 3-phosphate. Reaction R08575 (TALDO1), as in step 7 of module M00004.
(10) From the product of step 8: Sedoheptulose 1,7-bisphosphate <=> Sedoheptulose 7-phosphate. Reaction R01845. No gene is listed for this step.
(11) Sedoheptulose 7-phosphate + D-Glyceraldehyde 3-phosphate <=> D-Ribose 5-phosphate + D-Xylulose 5-phosphate. Reaction R01641 (TKT), as in step 6 of module M00004.
(12) D-Ribose 5-phosphate <=> D-Ribulose 5-phosphate. Reaction R01056 (RPIA), as in step 5 of module M00004.
(13) From the product of step 11: D-Xylulose 5-phosphate <=> D-Ribulose 5-phosphate. Reaction R01529 (RPE), as in step 4 of module M00004.
(14) D-Ribulose 5-phosphate <=> D-Ribulose 1,5-bisphosphate. Reaction R01523. No gene is listed for this step.

## Further reactions
- Acetyl-CoA <=> Malonyl-CoA. ATP + Acetyl-CoA + HCO3- <=> ADP + Orthophosphate + Malonyl-CoA (R00742, EC 6.4.1.2). Catalysed by acetyl-CoA carboxylase / biotin carboxylase 2: ACACB (127022704); acetyl-CoA carboxylase / biotin carboxylase 1: ACACA (127024560).
- 3-Hydroxypropionyl-CoA <=> Propenoyl-CoA. 3-Hydroxypropionyl-CoA <=> Propenoyl-CoA + H2O (R03045, EC 4.2.1.17). Catalysed by enoyl-CoA hydratase: ECHS1 (127017821); enoyl-CoA hydratase / 3-hydroxyacyl-CoA dehydrogenase / 3,2-trans-enoyl-CoA isomerase: EHHADH (127020128); enoyl-CoA hydratase / long-chain 3-hydroxyacyl-CoA dehydrogenase: HADHA (127014690).
- Propanoyl-CoA <=> (S)-Methylmalonyl-CoA. ATP + Propanoyl-CoA + HCO3- <=> ADP + Orthophosphate + (S)-Methylmalonyl-CoA (R01859, EC 6.4.1.3). Catalysed by propionyl-CoA carboxylase alpha subunit: PCCA (127029621); propionyl-CoA carboxylase beta subunit: PCCB (127020014).
- (S)-Methylmalonyl-CoA <=> (R)-Methylmalonyl-CoA. (R)-Methylmalonyl-CoA <=> (S)-Methylmalonyl-CoA (R02765, EC 5.1.99.1). Catalysed by methylmalonyl-CoA/ethylmalonyl-CoA epimerase: MCEE (127020655).
- (R)-Methylmalonyl-CoA <=> Succinyl-CoA (R00833, EC 5.4.99.2). Catalysed by methylmalonyl-CoA mutase: MMUT (127015091).
- Succinate <=> Fumarate. Quinone + Succinate <=> Hydroquinone + Fumarate (R02164, EC 1.3.5.1). Catalysed by succinate dehydrogenase (ubiquinone) flavoprotein subunit: SDHA (127013178); succinate dehydrogenase (ubiquinone) iron-sulfur subunit: SDHB (127024682); succinate dehydrogenase (ubiquinone) cytochrome b560 subunit: SDHC (127026824); succinate dehydrogenase (ubiquinone) membrane anchor subunit: SDHD (127025926).
- Fumarate <=> (S)-Malate. (S)-Malate <=> Fumarate + H2O (R01082, EC 4.2.1.2). Catalysed by fumarate hydratase, class II: FH (127013300).
- Crotonoyl-CoA <=> (S)-3-Hydroxybutanoyl-CoA. (S)-3-Hydroxybutanoyl-CoA <=> Crotonoyl-CoA + H2O (R03026, EC 4.2.1.17). Catalysed by enoyl-CoA hydratase: ECHS1; enoyl-CoA hydratase / 3-hydroxyacyl-CoA dehydrogenase / 3,2-trans-enoyl-CoA isomerase: EHHADH; enoyl-CoA hydratase / long-chain 3-hydroxyacyl-CoA dehydrogenase: HADHA.
- (S)-3-Hydroxybutanoyl-CoA <=> Acetoacetyl-CoA. (S)-3-Hydroxybutanoyl-CoA + NAD+ <=> Acetoacetyl-CoA + NADH + H+ (R01975, EC 1.1.1.35). Catalysed by 3-hydroxyacyl-CoA dehydrogenase: HADH (127015866); enoyl-CoA hydratase / 3-hydroxyacyl-CoA dehydrogenase / 3,2-trans-enoyl-CoA isomerase: EHHADH.
- Acetoacetyl-CoA <=> Acetyl-CoA. 2 Acetyl-CoA <=> CoA + Acetoacetyl-CoA (R00238, EC 2.3.1.9). Catalysed by acetyl-CoA C-acetyltransferase: ACAT2 (127014337), ACAT1 (127018520).
- Oxaloacetate <=> (S)-Malate. (S)-Malate + NAD+ <=> Oxaloacetate + NADH + H+ (R00342, EC 1.1.1.37). Catalysed by malate dehydrogenase: MDH1 (127014268); malate dehydrogenase: MDH2 (127024381).
- 2-Oxoglutarate <=> Isocitrate. Isocitrate + NADP+ <=> 2-Oxoglutarate + CO2 + NADPH + H+ (R00267, EC 1.1.1.42). Catalysed by isocitrate dehydrogenase: IDH1 (127018212).
- Isocitrate <=> cis-Aconitate. Isocitrate <=> cis-Aconitate + H2O (R01900, EC 4.2.1.3). Catalysed by aconitate hydratase: ACO2 (127027103), ACO1 (127027343).
- cis-Aconitate <=> Citrate. Citrate <=> cis-Aconitate + H2O (R01325, EC 4.2.1.3). Catalysed by aconitate hydratase: ACO2, ACO1.
- Citrate <=> Acetyl-CoA. ATP + Citrate + CoA <=> ADP + Orthophosphate + Acetyl-CoA + Oxaloacetate (R00352, EC 2.3.3.8). Catalysed by ATP citrate (pro-S)-lyase: ACLY (127026608).
- (2S)-Ethylmalonyl-CoA <=> (2R)-Ethylmalonyl-CoA (R09979, EC 5.1.99.1). Catalysed by methylmalonyl-CoA/ethylmalonyl-CoA epimerase: MCEE.
- Isocitrate <=> Oxalosuccinate. Isocitrate + NADP+ <=> Oxalosuccinate + NADPH + H+ (R01899, EC 1.1.1.42). Catalysed by isocitrate dehydrogenase: IDH1.
- Oxalosuccinate <=> 2-Oxoglutarate. Oxalosuccinate <=> 2-Oxoglutarate + CO2 (R00268, EC 1.1.1.42). Catalysed by isocitrate dehydrogenase: IDH1.
- 2-Oxoglutarate <=> L-Glutamate. L-Glutamate + NADP+ + H2O <=> 2-Oxoglutarate + Ammonia + NADPH + H+ (R00248, EC 1.4.1.3). Catalysed by glutamate dehydrogenase (NAD(P)+): GLUD1 (127017636).
- L-2-Aminoadipate <=> 2-Oxoadipate. L-2-Aminoadipate + 2-Oxoglutarate <=> 2-Oxoadipate + L-Glutamate (R01939, EC 2.6.1.39). Catalysed by kynurenine/2-aminoadipate aminotransferase: AADAT (127015635).
- Glycine <=> L-Serine. 5,10-Methylenetetrahydrofolate + Glycine + H2O <=> Tetrahydrofolate + L-Serine (R00945, EC 2.1.2.1). Catalysed by glycine hydroxymethyltransferase: SHMT1 (127022669), SHMT2 (127028429).
- L-Serine <=> Hydroxypyruvate. L-Serine + Glyoxylate <=> Hydroxypyruvate + Glycine (R00588, EC 2.6.1.45). Catalysed by alanine-glyoxylate transaminase / serine-glyoxylate transaminase / serine-pyruvate transaminase: AGXT (127020287).
- Hydroxypyruvate <=> D-Glycerate. D-Glycerate + NAD+ <=> Hydroxypyruvate + NADH + H+ (R01388, EC 1.1.1.81). Catalysed by glyoxylate/hydroxypyruvate reductase: GRHPR (127027203).
- D-Glycerate <=> 2-Phospho-D-glycerate. D-Glycerate + ATP <=> 2-Phospho-D-glycerate + ADP (R08572, EC 2.7.1.165). Catalysed by glycerate 2-kinase: GLYCTK (127021599).
- 2-Phospho-D-glycerate <=> Phosphoenolpyruvate. 2-Phospho-D-glycerate <=> Phosphoenolpyruvate + H2O (R00658, EC 4.2.1.11). Catalysed by enolase 1/2/3: ENO2 (127019680), ENO1 (127024706).
- 5-Carboxy-2-pentenoyl-CoA <=> (3S)-3-Hydroxyadipyl-CoA. 5-Carboxy-2-pentenoyl-CoA + H2O <=> (3S)-3-Hydroxyadipyl-CoA (R06942, EC 4.2.1.17). Catalysed by enoyl-CoA hydratase: ECHS1; enoyl-CoA hydratase / 3-hydroxyacyl-CoA dehydrogenase / 3,2-trans-enoyl-CoA isomerase: EHHADH; enoyl-CoA hydratase / long-chain 3-hydroxyacyl-CoA dehydrogenase: HADHA.
- (3S)-3-Hydroxyadipyl-CoA <=> 3-Oxoadipyl-CoA. (3S)-3-Hydroxyadipyl-CoA + NAD+ <=> 3-Oxoadipyl-CoA + NADH + H+ (R06941, EC 1.1.1.35). Catalysed by 3-hydroxyacyl-CoA dehydrogenase: HADH; enoyl-CoA hydratase / 3-hydroxyacyl-CoA dehydrogenase / 3,2-trans-enoyl-CoA isomerase: EHHADH.
- Oxaloacetate <=> L-Aspartate. L-Aspartate + 2-Oxoglutarate <=> Oxaloacetate + L-Glutamate (R00355, EC 2.6.1.1). Catalysed by aspartate aminotransferase, cytoplasmic: GOT1 (127017669); aspartate aminotransferase, mitochondrial: GOT2 (127021164).
- Pyruvate <=> L-Alanine. L-Alanine + 2-Oxoglutarate <=> Pyruvate + L-Glutamate (R00258, EC 2.6.1.2). Catalysed by alanine transaminase: GPT2 (127020983).
- Acetate <=> Acetyl-CoA. ATP + Acetate + CoA <=> AMP + Diphosphate + Acetyl-CoA (R00235, EC 6.2.1.1). Catalysed by acetyl-CoA synthetase: ACSS1 (127014072), 127016873, ACSS2 (127023207).
- Formate + Tetrahydrofolate <=> 10-Formyltetrahydrofolate. Tetrahydrofolate + Formate + ATP <=> ADP + Orthophosphate + 10-Formyltetrahydrofolate (R00943, EC 6.3.4.3). Catalysed by methylenetetrahydrofolate dehydrogenase (NADP+) / methenyltetrahydrofolate cyclohydrolase / formyltetrahydrofolate synthetase: MTHFD1 (127017105).
- 10-Formyltetrahydrofolate <=> 5,10-Methenyltetrahydrofolate. 5,10-Methenyltetrahydrofolate + H2O <=> 10-Formyltetrahydrofolate + H+ (R01655, EC 3.5.4.9). Catalysed by methylenetetrahydrofolate dehydrogenase (NADP+) / methenyltetrahydrofolate cyclohydrolase / formyltetrahydrofolate synthetase: MTHFD1.
- 5,10-Methenyltetrahydrofolate <=> 5,10-Methylenetetrahydrofolate. 5,10-Methylenetetrahydrofolate + NADP+ <=> 5,10-Methenyltetrahydrofolate + NADPH (R01220, EC 1.5.1.5). Catalysed by methylenetetrahydrofolate dehydrogenase (NADP+) / methenyltetrahydrofolate cyclohydrolase / formyltetrahydrofolate synthetase: MTHFD1.
- (2R)-3-Sulfolactate <=> 3-Sulfopyruvate. (2R)-3-Sulfolactate + NAD+ <=> 3-Sulfopyruvate + NADH + H+ (R07136, EC 1.1.1.37). Catalysed by malate dehydrogenase: MDH1; malate dehydrogenase: MDH2.
- 3-Oxopropanoate <=> Acetyl-CoA. 3-Oxopropanoate + CoA + NAD+ <=> Acetyl-CoA + CO2 + NADH + H+ (R00705, EC 1.2.1.18, 1.2.1.27). Catalysed by malonate-semialdehyde dehydrogenase (acetylating) / methylmalonate-semialdehyde dehydrogenase: ALDH6A1 (127016658).
- 3-Oxopropanoate <=> Acetyl-CoA. 3-Oxopropanoate + CoA + NADP+ <=> Acetyl-CoA + CO2 + NADPH + H+ (R00706, EC 1.2.1.18). Catalysed by malonate-semialdehyde dehydrogenase (acetylating) / methylmalonate-semialdehyde dehydrogenase: ALDH6A1.
- Glycerone <=> Glycerone phosphate. ATP + Glycerone <=> ADP + Glycerone phosphate (R01011, EC 2.7.1.29). Catalysed by triose/dihydroxyacetone kinase / FAD-AMP lyase (cyclizing): TKFC (127016555).
- D-Fructose 6-phosphate <=> D-Fructose 1,6-bisphosphate. ATP + D-Fructose 6-phosphate <=> ADP + D-Fructose 1,6-bisphosphate (R00756, EC 2.7.1.11). Catalysed by 6-phosphofructokinase 1: PFKP (127013795), PFKL (127019957).
- (S)-Malate <=> Pyruvate + CO2. (S)-Malate + NADP+ <=> Pyruvate + CO2 + NADPH + H+ (R00216, EC 1.1.1.40). Catalysed by malate dehydrogenase (oxaloacetate-decarboxylating)(NADP+): ME1 (127014277), ME3 (127017522).
- Sulfate <=> Adenylyl sulfate. ATP + Sulfate <=> Diphosphate + Adenylyl sulfate (R00529, EC 2.7.7.4). Catalysed by 3'-phosphoadenosine 5'-phosphosulfate synthase: PAPSS1 (127015662), PAPSS2 (127017864).
- Adenylyl sulfate <=> 3'-Phosphoadenylyl sulfate. ATP + Adenylyl sulfate <=> ADP + 3'-Phosphoadenylyl sulfate (R00509, EC 2.7.1.25). Catalysed by 3'-phosphoadenosine 5'-phosphosulfate synthase: PAPSS1, PAPSS2.
- Acetaldehyde <=> Acetate. Acetaldehyde + NAD+ + H2O <=> Acetate + NADH + H+ (R00710, EC 1.2.1.3). Catalysed by aldehyde dehydrogenase (NAD+): ALDH2 (127022745), 127024301, 127024302; aldehyde dehydrogenase family 9 member A1: ALDH9A1 (127018915); aldehyde dehydrogenase family 7 member A1: ALDH7A1 (127027362).
- Acetaldehyde <=> Acetate. Acetaldehyde + NADP+ + H2O <=> Acetate + NADPH + H+ (R00711, EC 1.2.1.5). Catalysed by aldehyde dehydrogenase (NAD(P)+): ALDH3B1 (127017381).
- Ethylene oxide <=> Ethylene glycol. Ethylene oxide + H2O <=> Ethylene glycol (R05842, EC 3.3.2.10). Catalysed by soluble epoxide hydrolase / lipid-phosphate phosphatase: EPHX2 (127014502).
- Glycolate <=> Glyoxylate. Glycolate + NADP+ <=> Glyoxylate + NADPH + H+ (R00465, EC 1.1.1.79). Catalysed by glyoxylate/hydroxypyruvate reductase: GRHPR.
- Glycolate <=> Glyoxylate. Glycolate + Oxygen <=> Glyoxylate + Hydrogen peroxide (R00475, EC 1.1.3.15). Catalysed by (S)-2-hydroxy-acid oxidase: HAO1 (127015066), HAO2 (127027178).
- Succinate <=> Succinyl-CoA. ITP + Succinate + CoA <=> IDP + Orthophosphate + Succinyl-CoA (R00727, EC 6.2.1.4). Catalysed by succinyl-CoA synthetase alpha subunit: SUCLG1 (127015944); succinyl-CoA synthetase beta subunit: SUCLG2 (127021670), SUCLA2 (127027764).
- Fumarate + Acetoacetate <=> 4-Fumarylacetoacetate. Acetoacetate + Fumarate <=> 4-Fumarylacetoacetate + H2O (R01364, EC 3.7.1.2). Catalysed by fumarylacetoacetase: FAH (127020816).
- Pyruvate <=> Phosphoenolpyruvate. ATP + Pyruvate <=> ADP + Phosphoenolpyruvate (R00200, EC 2.7.1.40). Catalysed by pyruvate kinase: PKM (127020864).
- Pyruvate <=> Acetyl-CoA. Pyruvate + CoA + NAD+ <=> Acetyl-CoA + CO2 + NADH + H+ (R00209, EC 1.2.1.104). Catalysed by pyruvate dehydrogenase E1 component subunit alpha: PDHA1 (127029548); pyruvate dehydrogenase E1 component subunit beta: PDHB (127021751); dihydrolipoyl dehydrogenase: DLD (127029585); pyruvate dehydrogenase E2 component (dihydrolipoyllysine-residue acetyltransferase): DLAT (127025837).
- Succinate semialdehyde <=> Succinate. Succinate semialdehyde + NAD+ + H2O <=> Succinate + NADH + H+ (R00713, EC 1.2.1.24). Catalysed by succinate-semialdehyde dehydrogenase: ALDH5A1 (127013459).
- Oxaloacetate <=> Phosphoenolpyruvate. GTP + Oxaloacetate <=> GDP + Phosphoenolpyruvate + CO2 (R00431, EC 4.1.1.32). Catalysed by phosphoenolpyruvate carboxykinase (GTP): PCK1 (127023367).
- Oxaloacetate <=> Phosphoenolpyruvate. ITP + Oxaloacetate <=> IDP + Phosphoenolpyruvate + CO2 (R00726, EC 4.1.1.32). Catalysed by phosphoenolpyruvate carboxykinase (GTP): PCK1.
- L-Glutamate <=> 2-Oxoglutarate. L-Glutamate + NAD+ + H2O <=> 2-Oxoglutarate + Ammonia + NADH + H+ (R00243, EC 1.4.1.3). Catalysed by glutamate dehydrogenase (NAD(P)+): GLUD1.
- 2-Oxoglutarate <=> Succinyl-CoA. 2-Oxoglutarate + CoA + NAD+ <=> Succinyl-CoA + CO2 + NADH + H+ (R08549, EC 1.2.1.105). Catalysed by 2-oxoglutarate dehydrogenase E1 component: OGDHL (127017558), OGDH (127025406); dihydrolipoyl dehydrogenase: DLD; 2-oxoglutarate dehydrogenase E2 component (dihydrolipoamide succinyltransferase): DLST (127016933).
- L-Glutamate <=> 4-Aminobutanoate. L-Glutamate <=> 4-Aminobutanoate + CO2 (R00261, EC 4.1.1.15). Catalysed by glutamate decarboxylase: GAD2 (127013025), GAD1 (127018469).
- 4-Aminobutanoate <=> Succinate semialdehyde. 4-Aminobutanoate + 2-Oxoglutarate <=> Succinate semialdehyde + L-Glutamate (R01648, EC 2.6.1.19). Catalysed by 4-aminobutyrate aminotransferase / (S)-3-amino-2-methylpropionate transaminase: ABAT (127022417).
- L-Glutamate <=> L-Glutamyl-tRNA(Glu). tRNA(Glu) + L-Glutamate + ATP <=> L-Glutamyl-tRNA(Glu) + Diphosphate + AMP (R05578, EC 6.1.1.17). Catalysed by glutamyl-tRNA synthetase: EARS2 (127022524); bifunctional glutamyl/prolyl-tRNA synthetase: EPRS1 (127014292).
- 5-Aminolevulinate <=> Porphobilinogen. 2 5-Aminolevulinate <=> Porphobilinogen + 2 H2O (R00036, EC 4.2.1.24). Catalysed by porphobilinogen synthase: ALAD (127023648).
- Porphobilinogen <=> Hydroxymethylbilane. 4 Porphobilinogen + H2O <=> Hydroxymethylbilane + 4 Ammonia (R00084, EC 2.5.1.61). Catalysed by hydroxymethylbilane synthase: HMBS (127025744).
- Hydroxymethylbilane <=> Uroporphyrinogen III. Hydroxymethylbilane <=> Uroporphyrinogen III + H2O (R03165, EC 4.2.1.75). Catalysed by uroporphyrinogen-III synthase: UROS (127018102).
- Isocitrate <=> 2-Oxoglutarate. Isocitrate + NAD+ <=> 2-Oxoglutarate + CO2 + NADH + H+ (R00709, EC 1.1.1.41). Catalysed by isocitrate dehydrogenase (NAD+): IDH3B (127015688), IDH3A (127020430).
- 3-Phospho-D-glycerate <=> 3-Phosphonooxypyruvate. 3-Phospho-D-glycerate + NAD+ <=> 3-Phosphonooxypyruvate + NADH + H+ (R01513, EC 1.1.1.95). Catalysed by D-3-phosphoglycerate dehydrogenase / 2-oxoglutarate reductase: PHGDH (127018910).
- D-Ribose 5-phosphate <=> 5-Phospho-alpha-D-ribose 1-diphosphate. ATP + D-Ribose 5-phosphate <=> AMP + 5-Phospho-alpha-D-ribose 1-diphosphate (R01049, EC 2.7.6.1). Catalysed by ribose-phosphate pyrophosphokinase: PRPS2 (127017792), PRPS1 (127019617).
- L-Pipecolate <=> (S)-2,3,4,5-Tetrahydropyridine-2-carboxylate. L-Pipecolate + Oxygen <=> (S)-2,3,4,5-Tetrahydropyridine-2-carboxylate + Hydrogen peroxide (R02204, EC 1.5.3.7). Catalysed by sarcosine oxidase / L-pipecolate oxidase: PIPOX (127024512).
- L-2-Aminoadipate 6-semialdehyde <=> L-2-Aminoadipate. L-2-Aminoadipate 6-semialdehyde + NAD+ + H2O <=> L-2-Aminoadipate + NADH + H+ (R03102, EC 1.2.1.31). Catalysed by aldehyde dehydrogenase family 7 member A1: ALDH7A1.
- L-2-Aminoadipate 6-semialdehyde <=> L-2-Aminoadipate. L-2-Aminoadipate 6-semialdehyde + NADP+ + H2O <=> L-2-Aminoadipate + NADPH + H+ (R03103, EC 1.2.1.31). Catalysed by aldehyde dehydrogenase family 7 member A1: ALDH7A1.
- L-Serine <=> 5,10-Methylenetetrahydromethanopterin. L-Serine + 5,6,7,8-Tetrahydromethanopterin <=> 5,10-Methylenetetrahydromethanopterin + Glycine + H2O (R09099, EC 2.1.2.1). Catalysed by glycine hydroxymethyltransferase: SHMT1, SHMT2.
- 2-Phospho-D-glycerate <=> 3-Phospho-D-glycerate (R01518, EC 5.4.2.11). Catalysed by 2,3-bisphosphoglycerate-dependent phosphoglycerate mutase: PGAM1 (127017598); bisphosphoglycerate/phosphoglycerate mutase: BPGM (127029695).
- alpha-D-Glucose 6-phosphate <=> beta-D-Fructose 6-phosphate (R02740, EC 5.3.1.9). Catalysed by glucose-6-phosphate isomerase: GPI.
- Homogentisate <=> 4-Maleylacetoacetate. Homogentisate + Oxygen <=> 4-Maleylacetoacetate (R02519, EC 1.13.11.5). Catalysed by homogentisate 1,2-dioxygenase: HGD (127015460).
- 4-Maleylacetoacetate <=> 4-Fumarylacetoacetate (R03181, EC 5.2.1.2). Catalysed by maleylacetoacetate isomerase: GSTZ1 (127016940).
- 3-Fumarylpyruvate <=> Fumarate + Pyruvate. 3-Fumarylpyruvate + H2O <=> Fumarate + Pyruvate (R01085, EC 3.7.1.5). Catalysed by acylpyruvate hydrolase: FAHD1 (127022447).
- Gentisate aldehyde <=> 2,5-Dihydroxybenzoate. 2,5-Dihydroxybenzoate + Hydrogen peroxide <=> Gentisate aldehyde + Oxygen + H2O (R02657, EC 1.2.3.1). Catalysed by aldehyde oxidase: 127018248, 127018296.
- S-(Hydroxymethyl)glutathione <=> S-Formylglutathione. S-(Hydroxymethyl)glutathione + NAD+ <=> S-Formylglutathione + NADH + H+ (R06983, EC 1.1.1.284). Catalysed by S-(hydroxymethyl)glutathione dehydrogenase / alcohol dehydrogenase: 127015412.
- S-Formylglutathione <=> Formate. S-Formylglutathione + H2O <=> Formate + Glutathione (R00527, EC 3.1.2.12). Catalysed by S-formylglutathione hydrolase: ESD (127019911).
- 5-Methyltetrahydrofolate <=> 5,10-Methylenetetrahydrofolate. 5-Methyltetrahydrofolate + NADP+ <=> 5,10-Methylenetetrahydrofolate + NADPH + H+ (R01224, EC 1.5.1.53). Catalysed by methylenetetrahydrofolate reductase (NADPH): MTHFR (127024779).
- D-Gluconic acid <=> 6-Phospho-D-gluconate. ATP + D-Gluconic acid <=> ADP + 6-Phospho-D-gluconate (R01737, EC 2.7.1.12). Catalysed by gluconokinase: IDNK (127027317).
- Xanthine <=> Urate. Xanthine + NAD+ + H2O <=> Urate + NADH + H+ (R02103, EC 1.17.1.4). Catalysed by xanthine dehydrogenase/oxidase: XDH (127014229).
- Urate <=> 5-Hydroxyisourate. Urate + Oxygen + H2O <=> 5-Hydroxyisourate + Hydrogen peroxide (R02106, EC 1.7.3.3). Catalysed by urate oxidase: 127019105.
- Ammonia <=> L-Glutamine. ATP + L-Glutamate + Ammonia <=> ADP + Orthophosphate + L-Glutamine (R00253, EC 6.3.1.2). Catalysed by glutamine synthetase: GLUL (127018901), 127023650.
- 1,3,7-Trimethyluric acid <=> 3,6,8-Trimethylallantoin. 1,3,7-Trimethyluric acid + Oxygen + 2 H2O <=> 3,6,8-Trimethylallantoin + CO2 + Hydrogen peroxide (R07981, EC 1.7.3.3). Catalysed by urate oxidase: 127019105.
- 3'-Phosphoadenylyl sulfate <=> Adenylyl sulfate. 3'-Phosphoadenylyl sulfate + H2O <=> Adenylyl sulfate + Orthophosphate (R00508, EC 3.1.3.7). Catalysed by 3'(2'), 5'-bisphosphate nucleotidase: BPNT1 (127014134); Golgi-resident PAP phosphatase: BPNT2 (127013820).
- Hydrogen sulfide <=> S-Sulfanylglutathione. Hydrogen sulfide + Glutathione + Quinone <=> S-Sulfanylglutathione + Hydroquinone (R11929, EC 1.8.5.8). Catalysed by eukaryotic sulfide quinone oxidoreductase: SQOR (127020399).
- Methanethiol <=> Hydrogen sulfide. Methanethiol + Oxygen + H2O <=> Hydrogen sulfide + Formaldehyde + Hydrogen peroxide (R01851, EC 1.8.3.4). Catalysed by methanethiol oxidase: 127026807, 127026808, 127026809.
- Thiosulfate <=> Sulfite. Thiosulfate + Cyanide ion <=> Sulfite + Thiocyanate (R01931, EC 2.8.1.1). Catalysed by thiosulfate/3-mercaptopyruvate sulfurtransferase: MPST (127016953), TST (127016959).
- Carbamoyl phosphate <=> Ammonia + CO2. 2 ATP + Ammonia + CO2 + H2O <=> 2 ADP + Orthophosphate + Carbamoyl phosphate (R00149, EC 6.3.4.16). Catalysed by carbamoyl-phosphate synthase (ammonia): CPS1 (127018302).
- D-Glucose 1-phosphate <=> UDP-glucose. UTP + D-Glucose 1-phosphate <=> Diphosphate + UDP-glucose (R00289, EC 2.7.7.9). Catalysed by UTP--glucose-1-phosphate uridylyltransferase: UGP2 (127015197).
- UDP-glucose <=> UDP-glucuronate. UDP-glucose + H2O + 2 NAD+ <=> UDP-glucuronate + 2 NADH + 2 H+ (R00286, EC 1.1.1.22). Catalysed by UDPglucose 6-dehydrogenase: UGDH (127015390).
- O-Phospho-L-serine <=> L-Serine. O-Phospho-L-serine + H2O <=> L-Serine + Orthophosphate (R00582, EC 3.1.3.3). Catalysed by phosphoserine phosphatase: PSPH (127024411).
- Ethanol <=> Acetaldehyde. Ethanol + NAD+ <=> Acetaldehyde + NADH + H+ (R00754, EC 1.1.1.1). Catalysed by S-(hydroxymethyl)glutathione dehydrogenase / alcohol dehydrogenase: 127015412.
- D-Fructose 1-phosphate <=> Glycerone phosphate. D-Fructose 1-phosphate <=> Glycerone phosphate + D-Glyceraldehyde (R02568, EC 4.1.2.13). Catalysed by fructose-bisphosphate aldolase, class I: ALDOB.
- alpha-D-Glucose <=> beta-D-Glucose (R01602, EC 5.1.3.3). Catalysed by aldose 1-epimerase: GALM (127014001).
- D-Glucono-1,5-lactone <=> D-Gluconic acid. D-Glucono-1,5-lactone + H2O <=> D-Gluconic acid (R01519, EC 3.1.1.17). Catalysed by gluconolactonase: 127020011, 127024700.
- beta-D-Glucose <=> beta-D-Glucose 6-phosphate. ATP + beta-D-Glucose <=> ADP + beta-D-Glucose 6-phosphate (R01600, EC 2.7.1.1, 2.7.1.2). Catalysed by hexokinase: 127017490, 127017516, HK2 (127025342); glucokinase: GCK (127028242).
- beta-D-Glucose <=> beta-D-Glucose 6-phosphate. beta-D-Glucose + ADP <=> beta-D-Glucose 6-phosphate + AMP (R09086, EC 2.7.1.147). Catalysed by ADP-dependent glucokinase: ADPGK (127020671).
- alpha-D-Glucose <=> alpha-D-Glucose 6-phosphate. ATP + alpha-D-Glucose <=> ADP + alpha-D-Glucose 6-phosphate (R01786, EC 2.7.1.1, 2.7.1.2). Catalysed by hexokinase: 127017490, 127017516, HK2; glucokinase: GCK.
- alpha-D-Glucose <=> alpha-D-Glucose 6-phosphate. alpha-D-Glucose + ADP <=> alpha-D-Glucose 6-phosphate + AMP (R09085, EC 2.7.1.147). Catalysed by ADP-dependent glucokinase: ADPGK.
- D-Glucose 1-phosphate <=> alpha-D-Glucose 6-phosphate (R00959, EC 5.4.2.2). Catalysed by phosphoglucomutase: PGM1 (127018900); phosphoglucomutase / phosphopentomutase: PGM2 (127015755).
- Butanoyl-CoA <=> Crotonoyl-CoA. Butanoyl-CoA + FAD <=> FADH2 + Crotonoyl-CoA (R01175, EC 1.3.8.1). Catalysed by butyryl-CoA dehydrogenase: ACADS (127022925).
- Benzoyl phosphate <=> Benzoate. Benzoyl phosphate + H2O <=> Benzoate + Orthophosphate (R01421, EC 3.6.1.7). Catalysed by acylphosphatase: ACYP2 (127014415), ACYP1 (127016891).
- Pyridoxal <=> 4-Pyridoxate. Pyridoxal + Oxygen + H2O <=> 4-Pyridoxate + Hydrogen peroxide (R01709, EC 1.2.3.1). Catalysed by aldehyde oxidase: 127018248, 127018296.
- (S)-Lactate <=> Pyruvate. (S)-Lactate + NAD+ <=> Pyruvate + NADH + H+ (R00703, EC 1.1.1.27). Catalysed by L-lactate dehydrogenase: LDHB (127014343), 127016353.
- epsilon-Caprolactone <=> 6-Hydroxyhexanoic acid. epsilon-Caprolactone + H2O <=> 6-Hydroxyhexanoic acid (R03751, EC 3.1.1.17). Catalysed by gluconolactonase: 127020011, 127024700.
- 3-Hydroxy-3-(4-methylpent-3-en-1-yl)glutaryl-CoA <=> 7-Methyl-3-oxo-6-octenoyl-CoA. 3-Hydroxy-3-(4-methylpent-3-en-1-yl)glutaryl-CoA <=> 7-Methyl-3-oxo-6-octenoyl-CoA + Acetate (R08090, EC 4.1.3.4). Catalysed by hydroxymethylglutaryl-CoA lyase: HMGCLL1 (127014713), HMGCL (127025050).
- 3-Hydroxy-5-methylhex-4-enoyl-CoA <=> 5-Methyl-3-oxo-4-hexenoyl-CoA. 3-Hydroxy-5-methylhex-4-enoyl-CoA + NAD+ <=> 5-Methyl-3-oxo-4-hexenoyl-CoA + NADH + H+ (R08094, EC 1.1.1.35). Catalysed by 3-hydroxyacyl-CoA dehydrogenase: HADH.
- O-Phospho-L-serine <=> 3-Phosphonooxypyruvate. O-Phospho-L-serine + 2-Oxoglutarate <=> 3-Phosphonooxypyruvate + L-Glutamate (R04173, EC 2.6.1.52). Catalysed by phosphoserine aminotransferase: PSAT1 (127027683).
- Chloroacetaldehyde <=> Chloroacetic acid. Chloroacetaldehyde + NAD+ + H2O <=> Chloroacetic acid + NADH + H+ (R05286, EC 1.2.1.3). Catalysed by aldehyde dehydrogenase (NAD+): ALDH2, 127024301, 127024302.
- trans-3-Chloro-2-propene-1-ol <=> trans-3-Chloroallyl aldehyde. trans-3-Chloro-2-propene-1-ol + NAD+ <=> trans-3-Chloroallyl aldehyde + NADH + H+ (R05233, EC 1.1.1.1). Catalysed by S-(hydroxymethyl)glutathione dehydrogenase / alcohol dehydrogenase: 127015412.
- trans-3-Chloroallyl aldehyde <=> trans-3-Chloroacrylic acid. trans-3-Chloroallyl aldehyde + H2O <=> trans-3-Chloroacrylic acid + 2 H+ (R05237, EC 1.2.1.3). Catalysed by aldehyde dehydrogenase (NAD+): ALDH2, 127024301, 127024302.
- cis-3-Chloro-2-propene-1-ol <=> cis-3-Chloroallyl aldehyde. cis-3-Chloro-2-propene-1-ol + NAD+ <=> cis-3-Chloroallyl aldehyde + NADH + H+ (R05234, EC 1.1.1.1). Catalysed by S-(hydroxymethyl)glutathione dehydrogenase / alcohol dehydrogenase: 127015412.
- cis-3-Chloroallyl aldehyde <=> cis-3-Chloroacrylic acid. cis-3-Chloroallyl aldehyde + H2O <=> cis-3-Chloroacrylic acid + 2 H+ (R05238, EC 1.2.1.3). Catalysed by aldehyde dehydrogenase (NAD+): ALDH2, 127024301, 127024302.
- Phenylacetaldehyde <=> Phenylacetic acid. Phenylacetaldehyde + NAD+ + H2O <=> Phenylacetic acid + NADH + H+ (R02536, EC 1.2.1.5). Catalysed by aldehyde dehydrogenase (NAD(P)+): ALDH3B1.
- Phenylacetaldehyde <=> Phenylacetic acid. Phenylacetaldehyde + NADP+ + H2O <=> Phenylacetic acid + NADPH + H+ (R02537, EC 1.2.1.5). Catalysed by aldehyde dehydrogenase (NAD(P)+): ALDH3B1.
- 1-Hydroxymethylnaphthalene <=> 1-Naphthaldehyde. 1-Hydroxymethylnaphthalene + NAD+ <=> 1-Naphthaldehyde + NADH + H+ (R06917, EC 1.1.1.1). Catalysed by S-(hydroxymethyl)glutathione dehydrogenase / alcohol dehydrogenase: 127015412.
- (2-Naphthyl)methanol <=> 2-Naphthaldehyde. (2-Naphthyl)methanol + NAD+ <=> 2-Naphthaldehyde + NADH + H+ (R06927, EC 1.1.1.1). Catalysed by S-(hydroxymethyl)glutathione dehydrogenase / alcohol dehydrogenase: 127015412.
- 2,4-Diamino-6-nitrotoluene <=> 4-Acetamido-2-amino-6-nitrotoluene. 2,4-Diamino-6-nitrotoluene + Acetyl-CoA <=> 4-Acetamido-2-amino-6-nitrotoluene + CoA (R08036, EC 2.3.1.5). Catalysed by arylamine N-acetyltransferase: 127021161, 127021236, 127021288.
- Citronellyl-CoA <=> Geranoyl-CoA. Citronellyl-CoA + Acceptor <=> Geranoyl-CoA + Reduced acceptor (R08089, EC 1.3.99.-). Catalysed by citronellyl-CoA dehydrogenase: 127012927.
- L-Fuconate <=> 2-Dehydro-3-deoxy-L-fuconate. L-Fuconate <=> 2-Dehydro-3-deoxy-L-fuconate + H2O (R03688, EC 4.2.1.68). Catalysed by L-fuconate dehydratase: ENOSF1 (127029937).

## Other genes on the map
- AMACR (127027475): alpha-methylacyl-CoA racemase [K01796; EC 5.1.99.4]
- PDHX (127016788): pyruvate dehydrogenase protein X component, mitochondrial [K13997]

## Modules complete in this genome
- Pentose phosphate pathway (Pentose phosphate cycle) (M00004)
- Pentose phosphate pathway, oxidative phase, glucose-6P => ribulose-5P (M00006)
- Pentose phosphate pathway, non-oxidative phase, fructose-6P => ribose-5P (M00007)
